One subsystem of AGORA2 Enterococcus faecalis OG1X, a genome-scale metabolic model of Enterococcus faecalis OG1X, version 2.01: 4 reactions and 4 genes.

reaction | equation | compartment | EC | gene rule | PMID
L-ascorbate 6-phosphate lactonase | L-ascorbate-6-phosphate + H2O → 3-keto-L-gulonate-6-phosphate + H+ | cytosol | 3.1.1.- | OG1X_RS07440 | -
galactarate dehydratase | D-Galactarate → 5-Dehydro-4-deoxy-D-glucarate + H2O | cytosol | 4.2.1.42 | WP_002356894.1 or OG1X_RS04870 | -
glucarate dehydratase | D-glucarate(2-) → 5-Dehydro-4-deoxy-D-glucarate + H2O | cytosol | 4.2.1.40 | WP_002366982.1 | -
D-glucarate hydro-lyase | D-glucarate(2-) → 2-Dehydro-3-deoxy-D-glucarate + H2O | cytosol | 4.2.1.40 | WP_002366982.1 | -

Subsystem: Ascorbate and aldarate metabolism